One subsystem of AGORA2 Bacteroides sp 4 3 47FAA, a genome-scale metabolic model of Bacteroides sp 4 3 47FAA, version 2.01: 11 reactions and 10 genes.

1. acyl-carrier protein synthase, EC 2.7.8.7
   apoprotein + CoA -> acyl carrier protein + H+ + adenosine 3,5-bismonophosphate(4-)  (cytosol)

2. 3-methyl-2-oxobutanoate hydroxymethyltransferase, EC 2.1.2.11
   3-methyl-2-oxobutanoate + H2O + 5,10-Methylenetetrahydrofolate -> 2-Dehydropantoate + 5,6,7,8-Tetrahydrofolate  (cytosol)
   Genes: 457394.3.3070.peg

3. 2-dehydropantoate 2-reductase, EC 1.1.1.169
   2-Dehydropantoate + H+ + NADPH -> NADP+ + (R)-Pantoate  (cytosol)
   Genes: 457394.3.539.peg

4. pantothenate synthase, EC 6.3.2.1
   beta-alanine + ATP + (R)-Pantoate -> AMP + H+ + (R)-Pantothenate + Diphosphate  (cytosol)
   Genes: 457394.3.3630.peg

5. Pantothenate Kinase, EC 2.7.1.33
   ATP + (R)-Pantothenate -> D-4-Phosphopantothenate + ADP + H+  (cytosol)
   Genes: 457394.3.2549_9.peg or 457394.3.4508_8.peg

6. Phosphopantothenate-Cysteine Ligase, EC 6.3.2.-, 6.3.2.5
   D-4-Phosphopantothenate + ATP + L-cysteine -> N-((R)-4-Phosphopantothenoyl)-L-cysteine + AMP + H+ + Diphosphate  (cytosol)
   Genes: 457394.3.peg.3637

7. Phosphopantothenoylcysteine Decarboxylase, EC 4.1.1.36
   N-((R)-4-Phosphopantothenoyl)-L-cysteine + H+ -> CO2 + Pantetheine 4-phosphate  (cytosol)
   Genes: 457394.3.3637.peg

8. Phosphopantetheine Adenylyltransferase (Ec 2.7.7.3)
   ATP + H+ + Pantetheine 4-phosphate -> Dephospho-CoA + Diphosphate  (cytosol)
   Genes: 457394.3.1759_16.peg or 457394.3.511_15.peg

9. Dephospho Coenzyme A Kinase, EC 2.7.1.24
   ATP + Dephospho-CoA -> ADP + CoA + H+  (cytosol)
   Genes: 457394.3.4527_12.peg

10. ATP:Pantothenate 4-Phosphotransferase, EC 2.7.1.33
   ATP + pantetheine <-> ADP + H+ + Pantetheine 4-phosphate  (cytosol)
   Genes: 457394.3.2549_9.peg or 457394.3.4508_8.peg

11. (R)-4-Phosphopantothenate:L-Cysteine Ligase Ec:6.3.2.5
   D-4-Phosphopantothenate + CTP + L-cysteine -> N-((R)-4-Phosphopantothenoyl)-L-cysteine + CMP + H+ + Diphosphate  (cytosol)
   Genes: 457394.3.3637.peg

Subsystem: CoA synthesis